1841133.4 (emmamglass/bacterialvaginosis_interactions): genome-scale metabolic model of Gardnerella sp. 26-12
File 1841133.4.sbml in the GitHub repository emmamglass/bacterialvaginosis_interactions.

The model has 707 reactions, 750 metabolites and 371 genes. Metabolites by compartment: cytosol 683, extracellular 67.
The model file names no subsystems; reactions are grouped by the subsystem or pathway that their identifiers have in BiGG, VMH, KEGG or MetaCyc, so a group may be only a fragment of its pathway.

Subsystems (reactions, genes):
- Reactions with no subsystem: 85, 39
- Exchange and demand reactions: 68, 0
- Purine metabolism: 63, 52
- Transport: 61, 0
- Pyrimidine metabolism: 36, 34
- Fatty acid biosynthesis: 34, 6
- Cysteine and methionine metabolism: 18, 20
- Phenylalanine, tyrosine and tryptophan biosynthesis: 16, 15
- Glycolysis / Gluconeogenesis: 15, 20
- One carbon pool by folate: 14, 9
- Pentose phosphate pathway: 13, 17
- Alanine, aspartate and glutamate metabolism: 12, 17
- Arginine and proline metabolism: 12, 9
- Folate biosynthesis: 12, 6
- Glycine, serine and threonine metabolism: 11, 12
- Nicotinate and nicotinamide metabolism: 10, 12
- Starch and sucrose metabolism: 9, 14
- Pantothenate and CoA biosynthesis: 9, 6
- Terpenoid backbone biosynthesis: 9, 7
- Amino sugar and nucleotide sugar metabolism: 8, 6
- Peptidoglycan biosynthesis: 8, 6
- Porphyrin and chlorophyll metabolism: 8, 10
- Glycerophospholipid metabolism: 8, 7
- Drug metabolism - other enzymes: 7, 6
- Thiamine metabolism: 7, 5
- Phenylalanine metabolism: 6, 9
- Sphingolipid metabolism: 5, 2
- Valine, leucine and isoleucine degradation: 4, 3
- Glycerolipid metabolism: 4, 6
- Vitamin B6 metabolism: 4, 2
- Lysine biosynthesis: 4, 7
- Selenocompound metabolism: 4, 11
- Tyrosine metabolism: 4, 4
- Fructose and mannose metabolism: 4, 4
- Pyruvate metabolism: 4, 4
- Aminobenzoate degradation: 4, 3
- Propanoate metabolism: 4, 4
- Galactose metabolism: 4, 6
- Riboflavin metabolism: 4, 3
- Citrate cycle (TCA cycle): 3, 4
- Taurine and hypotaurine metabolism: 3, 2
- Carbon fixation in photosynthetic organisms: 3, 3
- Cyanoamino acid metabolism: 3, 2
- Nitrogen metabolism: 3, 5
- Streptomycin biosynthesis: 3, 3
- D-Glutamine and D-glutamate metabolism: 3, 3
- Methane metabolism: 3, 3
- Valine, leucine and isoleucine biosynthesis: 3, 3
- Ubiquinone and other terpenoid-quinone biosynthesis: 2, 3
- Aminoacyl-tRNA biosynthesis: 2, 5
- Tryptophan metabolism: 2, 2
- Biotin metabolism: 2, 2
- molybdenum cofactor biosynthesis: 2, 4
- Inositol phosphate metabolism: 2, 1
- Glyoxylate and dicarboxylate metabolism: 2, 3
- D-Alanine metabolism: 2, 4
- Butanoate metabolism: 2, 2
- Chloroalkane and chloroalkene degradation: 2, 2
- Naphthalene degradation: 2, 1
- Fatty Acid Degradation: 2, 2
- Glutathione metabolism: 2, 1
- fructoselysine and psicoselysine degradation: 2, 0
- hypotaurine degradation: 2, 0
- archaetidylserine and archaetidylethanolamine biosynthesis: 2, 0
- Carotenoid biosynthesis: 2, 0
- glycogen degradation I: 2, 0
- pyoverdine I biosynthesis: 2, 0
- cyanate degradation: 1, 1
- Histidine metabolism: 1, 1
- superpathway of seleno-compound metabolism: 1, 2
- Styrene degradation: 1, 1
- Ascorbate and aldarate metabolism: 1, 4
- Limonene and pinene degradation: 1, 1
- Caprolactam degradation: 1, 1
- Phenylpropanoid biosynthesis: 1, 2
- enterobacterial common antigen biosynthesis: 1, 1
- N-Glycan biosynthesis: 1, 2
- Fatty acid elongation: 1, 1
- Synthesis and degradation of ketone bodies: 1, 1
- Pentose and glucuronate interconversions: 1, 1
- Biosynthesis of ansamycins: 1, 1
- Steroid hormone biosynthesis: 1, 1
- Glycosphingolipid biosynthesis - ganglio series: 1, 1
- Chlorocyclohexane and chlorobenzene degradation: 1, 1
- ribose phosphorylation: 1, 1
- Sulfur metabolism: 1, 1
- lactose degradation II: 1, 1
- Butirosin and neomycin biosynthesis: 1, 1
- L-methionine biosynthesis IV (archaea): 1, 0
- poly(ribitol phosphate) wall teichoic acid biosynthesis I (B. subtilis): 1, 0
- L-proline biosynthesis II (from arginine): 1, 0
- superpathway of phospholipid biosynthesis I (bacteria): 1, 0
- assimilatory sulfate reduction II: 1, 0
- superpathway of ergosterol biosynthesis I: 1, 0
- indole-3-acetate degradation: 1, 0
- iron reduction and absorption: 1, 0
- hydrogen production I: 1, 0

Biomass reaction Biomass Reaction: 0.4 Protein biosynthesis + 0.15 RNA transcription + 0.05 DNA replication + 0.05 Lipid + 0.2 Cell Wall polymer + 0.2 Cofactor Pool + 20 H2O + 20 ATP => Biomass + 20 ADP + 20 Phosphate